One subsystem of KBase model GCF_000015445.1, a genome-scale metabolic model of Bartonella bacilliformis KC583: 3 reactions and 2 genes.
The model file names no subsystems; reactions are grouped by the subsystem or pathway that their identifiers have in BiGG, VMH, KEGG or MetaCyc, so a group may be only a fragment of its pathway.

- L-Aspartate + H+ => CO2 + beta-Alanine in the cytosol. L-aspartate 1-carboxy-lyase (beta-alanine-forming) (EC 4.1.1.11, 4.1.1.15), no gene assigned. KEGG R00489.
- NADH + 2 H+ + beta-Alanine <=> H2O + NAD + 3-Aminopropanal in the cytosol. 3-aminopropanal:NAD+ oxidoreductase (EC 1.2.1.-, 1.2.1.19, 1.2.1.3), encoded by BARBAKC583_RS01400. KEGG R00904.
- ATP + beta-Alanine + Pantoate => PPi + AMP + 2 H+ + PAN in the cytosol. (R)-Pantoate:beta-alanine ligase (AMP-forming) (EC 6.3.2.1), encoded by panC [BARBAKC583_RS02295]. KEGG R02473.

Genes: BARBAKC583_RS01400, panC

Subsystem: beta-Alanine metabolism